# Cardiolipin Biosynthesis CL(16:0/i-19:0/23:0/i-24:0) (SMP0283403)

Organism: Mus musculus
Category: Metabolite Pathway / Metabolic

## Summary
Cardiolipin (CL) is an important component of the inner mitochondrial membrane where it constitutes about 20% of the total lipid composition. It is essential for the optimal function of numerous enzymes that are involved in mitochondrial energy metabolism (Wikipedia). Cardiolipin biosynthesis occurs mainly in the mitochondria, but there also exists an alternative synthesis route for CDP-diacylglycerol that takes place in the endoplasmic reticulum. This second route may supplement this pathway. All membrane-localized enzymes are coloured dark green in the image. First, dihydroxyacetone phosphate (or glycerone phosphate) from glycolysis is used by the cytosolic enzyme glycerol-3-phosphate dehydrogenase [NAD(+)] to synthesize sn-glycerol 3-phosphate. Second, the mitochondrial outer membrane enzyme glycerol-3-phosphate acyltransferase esterifies an acyl-group to the sn-1 position of sn-glycerol 3-phosphate to form 1-acyl-sn-glycerol 3-phosphate (lysophosphatidic acid or LPA). Third, the enzyme 1-acyl-sn-glycerol-3-phosphate acyltransferase converts LPA into phosphatidic acid (PA or 1,2-diacyl-sn-glycerol 3-phosphate) by esterifying an acyl-group to the sn-2 position of the glycerol backbone. PA is then transferred to the inner mitochondrial membrane to continue cardiolipin synthesis. Fourth, magnesium-dependent phosphatidate cytidylyltransferase catalyzes the conversion of PA into CDP-diacylglycerol. Fifth, CDP-diacylglycerol--glycerol-3-phosphate 3-phosphatidyltransferase synthesizes phosphatidylglycerophosphate (PGP). Sixth, phosphatidylglycerophosphatase and protein-tyrosine phosphatase dephosphorylates PGP to form phosphatidylglycerol (PG). Last, cardiolipin synthase catalyzes the synthesis of cardiolipin by transferring a phosphatidyl group from a second CDP-diacylglycerol to PG. It requires a divalent metal cation cofactor.

## References
PMID 3027100, PMID 3755721, PMID 3015943, PMID 1721057, PMID 16682971, PMID 16141072